# Aminoacyl-tRNA biosynthesis - Streptococcus suis ST1 (serotype 1)
KEGG pathway srp00970
Organism: Streptococcus suis ST1 (serotype 1) (Prokaryotes > Bacteria > Bacilli > Streptococcus)
Derived from the reference map by orthology, which does not show that the pathway is active here.
Class: Genetic Information Processing > Translation

Reactions
* L-Tyrosine => L-Tyrosyl-tRNA(Tyr). ATP + L-Tyrosine + tRNA(Tyr) <=> AMP + Diphosphate + L-Tyrosyl-tRNA(Tyr) (R02918, EC 6.1.1.1). Catalysed by tyrosyl-tRNA synthetase: SSUST1_0132.
* L-Alanine => L-Alanyl-tRNA. ATP + L-Alanine + tRNA(Ala) <=> AMP + Diphosphate + L-Alanyl-tRNA (R03038, EC 6.1.1.7). Catalysed by alanyl-tRNA synthetase: alaS (SSUST1_0724).
* L-Arginine => L-Arginyl-tRNA(Arg). ATP + L-Arginine + tRNA(Arg) <=> AMP + Diphosphate + L-Arginyl-tRNA(Arg) (R03646, EC 6.1.1.19). Catalysed by arginyl-tRNA synthetase: argS (SSUST1_2021).
* L-Asparagine => L-Asparaginyl-tRNA(Asn). ATP + L-Asparagine + tRNA(Asn) <=> AMP + Diphosphate + L-Asparaginyl-tRNA(Asn) (R03648, EC 6.1.1.22). Catalysed by asparaginyl-tRNA synthetase: asnC (SSUST1_1195).
* L-Asparaginyl-tRNA(Asn) => L-Aspartyl-tRNA(Asn). L-Asparaginyl-tRNA(Asn) + L-Glutamate + Orthophosphate + ADP <=> L-Aspartyl-tRNA(Asn) + L-Glutamine + ATP + H2O (R04212, EC 6.3.5.6). Catalysed by aspartyl-tRNA(Asn)/glutamyl-tRNA(Gln) amidotransferase subunit A: gatA (SSUST1_0359); aspartyl-tRNA(Asn)/glutamyl-tRNA(Gln) amidotransferase subunit B: gatB (SSUST1_0360); aspartyl-tRNA(Asn)/glutamyl-tRNA(Gln) amidotransferase subunit C: gatC (SSUST1_0358).
* L-Cysteine => L-Cysteinyl-tRNA(Cys). ATP + L-Cysteine + tRNA(Cys) <=> AMP + Diphosphate + L-Cysteinyl-tRNA(Cys) (R03650, EC 6.1.1.16). Catalysed by cysteinyl-tRNA synthetase: cysS (SSUST1_1815).
* L-Glutamate => L-Glutamyl-tRNA(Gln). ATP + L-Glutamate + tRNA(Gln) <=> AMP + Diphosphate + L-Glutamyl-tRNA(Gln) (R03651, EC 6.1.1.24). Catalysed by nondiscriminating glutamyl-tRNA synthetase: gltX (SSUST1_1917).
* Glutaminyl-tRNA => L-Glutamyl-tRNA(Gln). Glutaminyl-tRNA + L-Glutamate + Orthophosphate + ADP <=> L-Glutamyl-tRNA(Gln) + L-Glutamine + ATP + H2O (R03905, EC 6.3.5.7). Catalysed by aspartyl-tRNA(Asn)/glutamyl-tRNA(Gln) amidotransferase subunit A: gatA; aspartyl-tRNA(Asn)/glutamyl-tRNA(Gln) amidotransferase subunit B: gatB; aspartyl-tRNA(Asn)/glutamyl-tRNA(Gln) amidotransferase subunit C: gatC.
* Glycine => Glycyl-tRNA(Gly). ATP + Glycine + tRNA(Gly) <=> AMP + Diphosphate + Glycyl-tRNA(Gly) (R03654, EC 6.1.1.14). Catalysed by glycyl-tRNA synthetase alpha chain: glyQ (SSUST1_1650); glycyl-tRNA synthetase beta chain: glyS (SSUST1_1649).
* L-Histidine => L-Histidyl-tRNA(His). ATP + L-Histidine + tRNA(His) <=> AMP + Diphosphate + L-Histidyl-tRNA(His) (R03655, EC 6.1.1.21). Catalysed by histidyl-tRNA synthetase: hisS (SSUST1_0275).
* L-Isoleucine => L-Isoleucyl-tRNA(Ile). ATP + L-Isoleucine + tRNA(Ile) <=> AMP + Diphosphate + L-Isoleucyl-tRNA(Ile) (R03656, EC 6.1.1.5). Catalysed by isoleucyl-tRNA synthetase: ileS (SSUST1_0489).
* L-Leucine => L-Leucyl-tRNA. ATP + L-Leucine + tRNA(Leu) <=> AMP + Diphosphate + L-Leucyl-tRNA (R03657, EC 6.1.1.4). Catalysed by leucyl-tRNA synthetase: leuS (SSUST1_1978).
* L-Lysine => L-Lysyl-tRNA. ATP + L-Lysine + tRNA(Lys) <=> AMP + Diphosphate + L-Lysyl-tRNA (R03658, EC 6.1.1.6). Catalysed by lysyl-tRNA synthetase, class II: lysS (SSUST1_0519).
* L-Methionine => L-Methionyl-tRNA. ATP + L-Methionine + tRNA(Met) <=> AMP + Diphosphate + L-Methionyl-tRNA (R03659, EC 6.1.1.10). Catalysed by methionyl-tRNA synthetase: metG (SSUST1_0716).
* L-Methionyl-tRNA + 10-Formyltetrahydrofolate <=> Tetrahydrofolate + N-Formylmethionyl-tRNA (R03940, EC 2.1.2.9). Catalysed by methionyl-tRNA formyltransferase: fmt (SSUST1_0425).
* L-Phenylalanine => L-Phenylalanyl-tRNA(Phe). ATP + L-Phenylalanine + tRNA(Phe) <=> AMP + Diphosphate + L-Phenylalanyl-tRNA(Phe) (R03660, EC 6.1.1.20). Catalysed by phenylalanyl-tRNA synthetase alpha chain: pheS (SSUST1_0804); phenylalanyl-tRNA synthetase beta chain: pheT (SSUST1_0806).
* L-Proline => L-Prolyl-tRNA(Pro). ATP + L-Proline + tRNA(Pro) <=> AMP + Diphosphate + L-Prolyl-tRNA(Pro) (R03661, EC 6.1.1.15). Catalysed by prolyl-tRNA synthetase: proS (SSUST1_1856).
* L-Serine => L-Seryl-tRNA(Ser). ATP + L-Serine + tRNA(Ser) <=> AMP + Diphosphate + L-Seryl-tRNA(Ser) (R03662, EC 6.1.1.11). Catalysed by seryl-tRNA synthetase: SSUST1_1668.
* L-Threonine => L-Threonyl-tRNA(Thr). ATP + L-Threonine + tRNA(Thr) <=> AMP + Diphosphate + L-Threonyl-tRNA(Thr) (R03663, EC 6.1.1.3). Catalysed by threonyl-tRNA synthetase: thrS (SSUST1_0595).
* L-Tryptophan => L-Tryptophanyl-tRNA(Trp). ATP + L-Tryptophan + tRNA(Trp) <=> AMP + Diphosphate + L-Tryptophanyl-tRNA(Trp) (R03664, EC 6.1.1.2). Catalysed by tryptophanyl-tRNA synthetase: trsA (SSUST1_2073).
* L-Valine => L-Valyl-tRNA(Val). ATP + L-Valine + tRNA(Val) <=> AMP + Diphosphate + L-Valyl-tRNA(Val) (R03665, EC 6.1.1.9). Catalysed by valyl-tRNA synthetase: valS (SSUST1_0460).
* L-Aspartate => L-Aspartyl-tRNA(Asp). tRNA(Asp) + L-Aspartate + ATP <=> L-Aspartyl-tRNA(Asp) + Diphosphate + AMP (R05577, EC 6.1.1.12). Catalysed by aspartyl-tRNA synthetase: aspS (SSUST1_2035).
* L-Glutamate => L-Glutamyl-tRNA(Glu). tRNA(Glu) + L-Glutamate + ATP <=> L-Glutamyl-tRNA(Glu) + Diphosphate + AMP (R05578, EC 6.1.1.24). Catalysed by nondiscriminating glutamyl-tRNA synthetase: gltX.
* L-Serine => L-Seryl-tRNA(Sec). ATP + L-Serine + tRNA(Sec) <=> AMP + Diphosphate + L-Seryl-tRNA(Sec) (R08218, EC 6.1.1.11). Catalysed by seryl-tRNA synthetase: SSUST1_1668.

Other genes on the map
* SSUST1_t01: tRNA-Ala [K14218]
* SSUST1_t035: tRNA-Ala [K14218]
* SSUST1_t018: tRNA-Ala [K14218]
* SSUST1_t032: tRNA-Ala [K14218]
* SSUST1_t053: tRNA-Arg [K14219]
* SSUST1_t057: tRNA-Arg [K14219]
* SSUST1_t048: tRNA-Arg [K14219]
* SSUST1_t043: tRNA-Arg [K14219]
* SSUST1_t09: tRNA-Arg [K14219]
* SSUST1_t050: tRNA-Asn [K14220]
* SSUST1_t052: tRNA-Asn [K14220]
* SSUST1_t034: tRNA-Asp [K14221]
* SSUST1_t037: tRNA-Asp [K14221]
* SSUST1_t03: tRNA-Asp [K14221]
* SSUST1_t045: tRNA-Cys [K14222]
* SSUST1_t029: tRNA-Gln [K14223]
* SSUST1_t056: tRNA-Gln [K14223]
* SSUST1_t022: tRNA-Glu [K14224]
* SSUST1_t051: tRNA-Glu [K14224]
* SSUST1_t049: tRNA-Glu [K14224]
* SSUST1_t020: tRNA-Gly [K14225]
* SSUST1_t041: tRNA-Gly [K14225]
* SSUST1_t07: tRNA-Gly [K14225]
* SSUST1_t028: tRNA-His [K14226]
* SSUST1_t016: tRNA-Ile [K14227]
* SSUST1_t021: tRNA-Ile [K14227]
* SSUST1_t030: tRNA-Leu [K14228]
* SSUST1_t039: tRNA-Leu [K14228]
* SSUST1_t05: tRNA-Leu [K14228]
* SSUST1_t031: tRNA-Leu [K14228]
* SSUST1_t042: tRNA-Leu [K14228]
* SSUST1_t08: tRNA-Leu [K14228]
* SSUST1_t046: tRNA-Leu [K14228]
* SSUST1_t047: tRNA-Lys [K14229]
* SSUST1_t038: tRNA-Lys [K14229]
* SSUST1_t04: tRNA-Lys [K14229]
* SSUST1_t014: tRNA-Met [K14230]
* SSUST1_t024: tRNA-Met [K14230]
* SSUST1_t011: tRNA-Met [K14230]
* SSUST1_t012: tRNA-Met [K14230]
* SSUST1_t015: tRNA-Phe [K14231]
* SSUST1_t025: tRNA-Phe [K14231]
* SSUST1_t010: tRNA-Pro [K14232]
* SSUST1_t044: tRNA-Pro [K14232]
* SSUST1_t013: tRNA-Ser [K14233]
* SSUST1_t023: tRNA-Ser [K14233]
* SSUST1_t017: tRNA-Ser [K14233]
* SSUST1_t054: tRNA-Ser [K14233]
* SSUST1_t040: tRNA-Thr [K14234]
* SSUST1_t06: tRNA-Thr [K14234]
* SSUST1_t058: tRNA-Thr [K14234]
* SSUST1_t027: tRNA-Trp [K14235]
* SSUST1_t026: tRNA-Tyr [K14236]
* SSUST1_t055: tRNA-Tyr [K14236]
* SSUST1_t019: tRNA-Val [K14237]
* SSUST1_t02: tRNA-Val [K14237]
* SSUST1_t033: tRNA-Val [K14237]
* SSUST1_t036: tRNA-Val [K14237]
